Pyrimidine catabolism in an organism or community that the file does not name
Subsystem of SRR9220387.asm1 (Gibbons-Lab/2021_microbiome_course_data), a genome-scale metabolic model of an organism or community that the file does not name. It holds 5 reactions and 3 genes.
The model file names no subsystems; reactions are grouped by the subsystem or pathway that their identifiers have in BiGG, VMH, KEGG or MetaCyc, so a group may be only a fragment of its pathway.

1. Dihydropyrimidinase (5,6-dihydrouracil), EC 3.5.2.2
   5,6-dihydrouracil + H2O => N-Carbamoyl-beta-alanine + H+  (cytosol)
   Genes: k141_39_37

2. B-ureidopropionase, EC 3.5.1.6
   N-Carbamoyl-beta-alanine + H2O + 2 H+ => Beta-Alanine + CO2 + Ammonium  (cytosol)

3. Dihydropyrimidinase (dihydrothymine), EC 3.5.2.2
   5,6-Dihydrothymine + H2O => 3-Ureidoisobutyrate + H+  (cytosol)
   Genes: k141_39_37

4. Dihydrouracil dehydrogenase (NADP), EC 1.3.1.2
   5,6-dihydrouracil + NADP+ <=> H+ + NADPH + Uracil  (cytosol)
   Genes: k141_147_99 or (k141_147_99 and k141_152_239)

5. Dihydrothymin dehydrogenase (NADP), EC 1.3.1.2
   5,6-Dihydrothymine + NADP+ <=> H+ + NADPH + Thymine  (cytosol)
   Genes: k141_147_99 or (k141_147_99 and k141_152_239)

Genes: k141_39_37, k141_147_99, k141_152_239